Vitamin B6 metabolism in an organism or community that the file does not name
Subsystem of 2015_04_14_model (marichards/methanococcus), a genome-scale metabolic model of an organism or community that the file does not name. It holds 3 reactions and 3 genes.
The model file names no subsystems; reactions are grouped by the subsystem or pathway that their identifiers have in BiGG, VMH, KEGG or MetaCyc, so a group may be only a fragment of its pathway.

1. O-Phospho-4-hydroxy-L-threonine phospho-lyase (adding water), EC 4.2.3.1
   H2O + 4-Phosphonooxy-threonine -> H + Phosphate + 4-Hydroxy-L-threonine  (cytosol)
   Genes: mmp0135
   KEGG R05086

2. rxn05144
   L-Glutamine + Glyceraldehyde3-phosphate + D-Ribulose5-phosphate -> 2 H + 3 H2O + Phosphate + L-Glutamate + Pyridoxal_phosphate  (cytosol)
   Genes: mmp0103 or mmp1656

3. rxn05116
   H + 2-Amino-3-oxo-4-phosphonooxybutyrate -> CO2 + 3-Amino-2-oxopropyl_phosphate  (cytosol)
   KEGG R07406